One subsystem of 2702.497 (emmamglass/bacterialvaginosis_interactions), a genome-scale metabolic model of Gardnerella vaginalis: 3 reactions and 5 genes.
The model file names no subsystems; reactions are grouped by the subsystem or pathway that their identifiers have in BiGG, VMH, KEGG or MetaCyc, so a group may be only a fragment of its pathway.
Identifiers like mah:MEALZ_2286 are KEGG genes, often of other species, which seem to stand in for this genome's matching genes.

1. ammonium-hydroxide:NADP+ oxidoreductase, EC 1.7.1.4
   Nitrite + 3 NADH + 4 H+ => NH4OH + H2O + 3 NAD  (cytosol)
   Genes: mah:MEALZ_2286

2. ATP:carbamate phosphotransferase, EC 2.7.2.2
   Carbamate + ATP <=> ADP + Carbamoylphosphate  (cytosol)
   Genes: gva:HMPREF0424_0917 or haxi:HAALTHF_04080n or gva:HMPREF0424_0918

3. reduced ferredoxin:dinitrogen oxidoreductase (ATP-hydrolysing), EC 1.18.6.1
   N2 + 8 Reducedferredoxin + 16 H2O + 16 ATP <=> 8 Oxidizedferredoxin + H2 + 16 ADP + 16 Phosphate + 2 NH3 + 6 H+  (cytosol)
   Genes: mdv:C5Q96_04625

Genes: mah:MEALZ_2286, gva:HMPREF0424_0917, haxi:HAALTHF_04080n, gva:HMPREF0424_0918, mdv:C5Q96_04625

Subsystem: Nitrogen metabolism